Biosynthesis of secondary metabolites - Listeria monocytogenes 6179 (serotype 1/2a) (part 2 of 2)
KEGG pathway lmoq01110
Organism: Listeria monocytogenes 6179 (serotype 1/2a) (Prokaryotes > Bacteria > Bacilli > Listeria)
Projected from a reference pathway through KEGG orthologs, so not all of it need apply to this organism.

[Further reactions]
* Acyl-carrier protein + Malonyl-CoA <=> Malonyl-[acyl-carrier protein]. Malonyl-CoA + Acyl-carrier protein <=> CoA + Malonyl-[acyl-carrier protein] (R01626, EC 2.3.1.39). Catalysed by [acyl-carrier-protein] S-malonyltransferase: fabD (LM6179_02578).
* Acetyl-CoA <=> Malonyl-CoA. ATP + Acetyl-CoA + HCO3- <=> ADP + Orthophosphate + Malonyl-CoA (R00742, EC 6.4.1.2). Catalysed by acetyl-CoA carboxylase, biotin carboxylase subunit: accC (LM6179_02100); acetyl-CoA carboxylase carboxyl transferase subunit alpha: LM6179_02323; acetyl-CoA carboxylase carboxyl transferase subunit beta: accD (LM6179_02324); acetyl-CoA carboxylase biotin carboxyl carrier protein: accB (LM6179_02099).
* Acetate <=> Acetyl-CoA. ATP + Acetate + CoA <=> AMP + Diphosphate + Acetyl-CoA (R00235, EC 6.2.1.1). Catalysed by acetyl-CoA synthetase: LM6179_00134.
* cis-beta-D-Glucosyl-2-hydroxycinnamate <=> cis-2-Hydroxycinnamate. cis-beta-D-Glucosyl-2-hydroxycinnamate + H2O <=> cis-2-Hydroxycinnamate + D-Glucose (R04998, EC 3.2.1.21). Catalysed by beta-glucosidase: LM6179_00202, bglX (LM6179_02488); beta-glucosidase: LM6179_00674.
* Malonyl-CoA <=> Dodecanoyl-[acyl-carrier protein]. Malonyl-CoA + Acetyl-CoA <=> Dodecanoyl-[acyl-carrier protein] (R11671). Catalysed by 3-oxoacyl-[acyl-carrier protein] reductase: LM6179_00235, LM6179_02138, fabG (LM6179_02577); enoyl-[acyl-carrier protein] reductase I: fabI (LM6179_01286); [acyl-carrier-protein] S-malonyltransferase: fabD.
* L-Aspartate <=> Oxaloacetate. L-Aspartate + 2-Oxoglutarate <=> Oxaloacetate + L-Glutamate (R00355, EC 2.6.1.1). Catalysed by aspartate aminotransferase: LM6179_02666.
* Phosphoenolpyruvate + Glycerone <=> Pyruvate + Glycerone phosphate (R01012, EC 2.7.1.121). Catalysed by phosphoenolpyruvate---glycerone phosphotransferase subunit DhaK: dhaK1 (LM6179_00110), dhaK2 (LM6179_00648).
* sn-Glycerol 1-phosphate <=> Heptaprenylglyceryl phosphate. sn-Glycerol 1-phosphate + all-trans-Heptaprenyl diphosphate <=> Heptaprenylglyceryl phosphate + Diphosphate (R12699, EC 2.5.1.-). Catalysed by heptaprenylglyceryl phosphate synthase: LM6179_02520.
* Heptaprenylglycerol <=> Diacetylheptaprenylglycerol. Heptaprenylglycerol + 2 Acetyl-CoA <=> Diacetylheptaprenylglycerol + 2 CoA (R12701, EC 2.3.1.-). Catalysed by heptaprenylglycerol acetyltransferase: LM6179_01724.
* Pyruvate <=> Phosphoenolpyruvate. ATP + Pyruvate <=> ADP + Phosphoenolpyruvate (R00200, EC 2.7.1.40). Catalysed by pyruvate kinase: pyk (LM6179_02321).
* Pyruvate <=> Acetyl-CoA. Pyruvate + CoA + NAD+ <=> Acetyl-CoA + CO2 + NADH + H+ (R00209, EC 1.2.1.104). Catalysed by pyruvate dehydrogenase E1 component subunit alpha: pdhA (LM6179_01371); pyruvate dehydrogenase E1 component subunit beta: LM6179_01372; dihydrolipoyl dehydrogenase: lpdA; pyruvate dehydrogenase E2 component (dihydrolipoyllysine-residue acetyltransferase): LM6179_01373.
* Pyruvate <=> Acetyl-CoA. 2 Reduced ferredoxin + Acetyl-CoA + CO2 + 2 H+ <=> 2 Oxidized ferredoxin + Pyruvate + CoA (R01196, EC 1.2.7.1). Catalysed by pyruvate-ferredoxin/flavodoxin oxidoreductase: nifJ (LM6179_01141).
* L-Tyrosine <=> 3-(4-Hydroxyphenyl)pyruvate. L-Tyrosine + 2-Oxoglutarate <=> 3-(4-Hydroxyphenyl)pyruvate + L-Glutamate (R00734, EC 2.6.1.1, 2.6.1.9). Catalysed by aspartate aminotransferase: LM6179_02666; histidinol-phosphate aminotransferase: hisC.
* Dimethylallyl diphosphate <=> tRNA containing 6-isopentenyladenosine. Dimethylallyl diphosphate + tRNA adenine <=> Diphosphate + tRNA containing 6-isopentenyladenosine (R01122, EC 2.5.1.75). Catalysed by tRNA dimethylallyltransferase: miaA (LM6179_02032).
* Dimethylallyl diphosphate <=> 1-Hydroxy-2-methyl-2-butenyl 4-diphosphate. Dimethylallyl diphosphate + 2 Oxidized ferredoxin + H2O <=> 1-Hydroxy-2-methyl-2-butenyl 4-diphosphate + 2 Reduced ferredoxin + 2 H+ (R08210, EC 1.17.7.4). Catalysed by 4-hydroxy-3-methylbut-2-en-1-yl diphosphate reductase: LM6179_02196.
* Menaquinone <=> Menaquinol. Menaquinone + H+ + NADH <=> Menaquinol + NAD+ (R02964, EC 1.6.5.2). Catalysed by NAD(P)H dehydrogenase (quinone): LM6179_02558; NAD(P)H dehydrogenase (quinone): LM6179_00741.
* Phylloquinol <=> Phylloquinone. Phylloquinone + NADH + H+ <=> Phylloquinol + NAD+ (R03816, EC 1.6.5.2). Catalysed by NAD(P)H dehydrogenase (quinone): LM6179_02558; NAD(P)H dehydrogenase (quinone): LM6179_00741.
* (S)-2-Acetolactate <=> (R)-Acetoin. (S)-2-Acetolactate <=> (R)-Acetoin + CO2 (R02948, EC 4.1.1.5). Catalysed by acetolactate decarboxylase: budA (LM6179_02761).
* 2-Oxoglutarate <=> Succinyl-CoA. 2-Oxoglutarate + CoA + NAD+ <=> Succinyl-CoA + CO2 + NADH + H+ (R08549, EC 1.2.1.105). Catalysed by dihydrolipoyl dehydrogenase: lpdA.
* L-Glutamate <=> 2-Oxoglutarate. 2 L-Glutamate + NADP+ <=> L-Glutamine + 2-Oxoglutarate + NADPH + H+ (R00114, EC 1.4.1.13). Catalysed by glutamate synthase (NADPH) large chain: gltB (LM6179_02493); glutamate synthase (NADPH) small chain: LM6179_02492.
* L-Glutamate <=> L-Glutamyl 5-phosphate. ATP + L-Glutamate <=> ADP + L-Glutamyl 5-phosphate (R00239, EC 2.7.2.11). Catalysed by glutamate 5-kinase: proB (LM6179_01997).
* L-Glutamate <=> N-Acetyl-L-glutamate. Acetyl-CoA + L-Glutamate <=> CoA + N-Acetyl-L-glutamate (R00259, EC 2.3.1.1). Catalysed by glutamate N-acetyltransferase / amino-acid N-acetyltransferase: argJ (LM6179_02341).
* N-Acetyl-L-glutamate <=> N-Acetyl-L-glutamate 5-phosphate. ATP + N-Acetyl-L-glutamate <=> ADP + N-Acetyl-L-glutamate 5-phosphate (R02649, EC 2.7.2.8). Catalysed by acetylglutamate kinase: argB (LM6179_02340).
* Uroporphyrinogen I <=> Coproporphyrinogen I. Uroporphyrinogen I <=> Coproporphyrinogen I + 4 CO2 (R04972, EC 4.1.1.37). Catalysed by uroporphyrinogen decarboxylase: hemE.
* Coproporphyrinogen III <=> Coproporphyrin III. Coproporphyrinogen III + 3 Oxygen <=> Coproporphyrin III + 3 Hydrogen peroxide (R04178, EC 1.3.3.15). Catalysed by protoporphyrinogen/coproporphyrinogen III oxidase: hemG.
* Heme <=> Heme O. Heme + H2O + trans,trans-Farnesyl diphosphate <=> Heme O + Diphosphate (R07411, EC 2.5.1.141). Catalysed by heme o synthase: cyoE (LM6179_02828).
* Heme <=> 5-Oxo-delta-bilirubin. Heme + 5 Reduced acceptor + 4 Oxygen <=> 5-Oxo-delta-bilirubin + Fe2+ + Formaldehyde + 5 Acceptor + 4 H2O (R10468, EC 1.14.99.48). Catalysed by heme oxygenase (staphylobilin-producing): isdG (LM6179_00783).
* 3-Phospho-D-glycerate <=> 3-Phospho-D-glyceroyl phosphate. ATP + 3-Phospho-D-glycerate <=> ADP + 3-Phospho-D-glyceroyl phosphate (R01512, EC 2.7.2.3). Catalysed by phosphoglycerate kinase: LM6179_01814.
* 3-Phospho-D-glycerate <=> 3-Phosphonooxypyruvate. 3-Phospho-D-glycerate + NAD+ <=> 3-Phosphonooxypyruvate + NADH + H+ (R01513, EC 1.1.1.95). Catalysed by D-3-phosphoglycerate dehydrogenase / 2-oxoglutarate reductase: LM6179_00244.
* L-Serine <=> Pyruvate. L-Serine <=> Pyruvate + Ammonia (R00220, EC 4.3.1.17, 4.3.1.19). Catalysed by L-serine dehydratase: sdaAA (LM6179_02582), sdaAB (LM6179_02583); threonine dehydratase: ilvA (LM6179_02760).
* O-Phospho-L-serine <=> 3-Phosphonooxypyruvate. O-Phospho-L-serine + 2-Oxoglutarate <=> 3-Phosphonooxypyruvate + L-Glutamate (R04173, EC 2.6.1.52). Catalysed by phosphoserine aminotransferase: serC (LM6179_00245).
* L-Cystathionine <=> L-Homocysteine. L-Cystathionine + H2O <=> L-Homocysteine + Ammonia + Pyruvate (R01286, EC 4.4.1.13). Catalysed by cysteine-S-conjugate beta-lyase: metC (LM6179_02430); cysteine-S-conjugate beta-lyase: LM6179_01901.
* L-Homocysteine <=> L-Methionine. 5-Methyltetrahydrofolate + L-Homocysteine <=> Tetrahydrofolate + L-Methionine (R00946, EC 2.1.1.13). Catalysed by methionine synthase / methylenetetrahydrofolate reductase (NADH): LM6179_02429.
* 2-(2'-Methylthio)ethylmalic acid <=> 3-(2'-Methylthio)ethylmalic acid (R08620, EC 4.2.1.170). Catalysed by 3-isopropylmalate/(R)-2-methylmalate dehydratase large subunit: leuC.
* 2-Oxo-5-methylthiopentanoic acid <=> Homomethionine. 2-Oxo-5-methylthiopentanoic acid + L-Amino acid <=> Homomethionine + 2-Oxo acid (R08622, EC 2.6.1.-). Catalysed by branched-chain amino acid aminotransferase: LM6179_01295.
* L-Homocysteine <=> L-Methionine. 5-Methyltetrahydropteroyltri-L-glutamate + L-Homocysteine <=> Tetrahydropteroyltri-L-glutamate + L-Methionine (R04405, EC 2.1.1.14). Catalysed by 5-methyltetrahydropteroyltriglutamate--homocysteine methyltransferase: metE (LM6179_02432).
* D-Glycerate <=> 2-Phospho-D-glycerate. D-Glycerate + ATP <=> 2-Phospho-D-glycerate + ADP (R08572, EC 2.7.1.165). Catalysed by glycerate 2-kinase: LM6179_00150, LM6179_00252.
* 2-Phospho-D-glycerate <=> Phosphoenolpyruvate. 2-Phospho-D-glycerate <=> Phosphoenolpyruvate + H2O (R00658, EC 4.2.1.11). Catalysed by enolase 1/2/3: eno (LM6179_01817).
* 2-Phospho-D-glycerate <=> 3-Phospho-D-glycerate (R01518, EC 5.4.2.11, 5.4.2.12). Catalysed by 2,3-bisphosphoglycerate-dependent phosphoglycerate mutase: gpmA (LM6179_02985); 2,3-bisphosphoglycerate-independent phosphoglycerate mutase: gpmI (LM6179_01816).
* Ammonia <=> Carbamoyl phosphate. ATP + Ammonia + HCO3- <=> ADP + Carbamoyl phosphate + H2O (R00150, EC 2.7.2.2). Catalysed by carbamate kinase: arcC (LM6179_00318).
* Ammonia <=> L-Glutamine. L-Glutamine + H2O <=> L-Glutamate + Ammonia (R00256, EC 3.5.1.2, 6.3.5.5). Catalysed by carbamoyl-phosphate synthase large subunit: carB; carbamoyl-phosphate synthase small subunit: LM6179_02606; phosphoribosylformylglycinamidine synthase subunit PurQ / glutaminase: purQ (LM6179_02531).
* L-Proline <=> (S)-1-Pyrroline-5-carboxylate. L-Proline + NAD+ <=> (S)-1-Pyrroline-5-carboxylate + NADH + H+ (R01248, EC 1.5.1.2). Catalysed by pyrroline-5-carboxylate reductase: proC (LM6179_00699), proG (LM6179_02131).
* L-Proline <=> (S)-1-Pyrroline-5-carboxylate. L-Proline + NADP+ <=> (S)-1-Pyrroline-5-carboxylate + NADPH + H+ (R01251, EC 1.5.1.2). Catalysed by pyrroline-5-carboxylate reductase: proC, proG.
* ATP + Glycerol <=> ADP + sn-Glycerol 3-phosphate (R00847, EC 2.7.1.30). Catalysed by glycerol kinase: LM6179_01352, glpK (LM6179_02284).
* Links Glycerol and Glycerone. Glycerol + NAD+ <=> Glycerone + NADH + H+ (R01034, EC 1.1.1.6). Catalysed by glycerol dehydrogenase: LM6179_00644.
* Phosphatidate <=> CDP-diacylglycerol. CTP + Phosphatidate <=> Diphosphate + CDP-diacylglycerol (R01799, EC 2.7.7.41). Catalysed by phosphatidate cytidylyltransferase: LM6179_02057.
* Phosphatidate <=> 1-Acyl-sn-glycerol 3-phosphate. Phosphatidate + CoA <=> 1-Acyl-sn-glycerol 3-phosphate + Acyl-CoA (R02241, EC 2.3.1.51). Catalysed by 1-acyl-sn-glycerol-3-phosphate acyltransferase: LM6179_02399, plsC (LM6179_2399).
* Phosphatidylcholine <=> 1,2-Diacyl-sn-glycerol. Phosphatidylcholine + H2O <=> 1,2-Diacyl-sn-glycerol + Choline phosphate (R01312, EC 3.1.4.3). Catalysed by phospholipase C: plcB (LM6179_00495).
* 1,2-Diacyl-sn-glycerol <=> Phosphatidate. ATP + 1,2-Diacyl-sn-glycerol <=> ADP + Phosphatidate (R02240, EC 2.7.1.107). Catalysed by diacylglycerol kinase (ATP): LM6179_02513.
* Phosphatidylethanolamine <=> 1,2-Diacyl-sn-glycerol. Phosphatidylethanolamine + H2O <=> 1,2-Diacyl-sn-glycerol + Ethanolamine phosphate (R02052, EC 3.1.4.3). Catalysed by phospholipase C: plcB.
* ADP <=> ATP. ATP + NDP <=> ADP + Nucleoside triphosphate (R00331, EC 2.7.4.6). Catalysed by nucleoside-diphosphate kinase: ndk (LM6179_02698).
* L-Glutamate 5-semialdehyde <=> L-Glutamyl 5-phosphate. L-Glutamate 5-semialdehyde + Orthophosphate + NADP+ <=> L-Glutamyl 5-phosphate + NADPH + H+ (R03313, EC 1.2.1.41). Catalysed by glutamate-5-semialdehyde dehydrogenase: LM6179_01996.
* N-Acetyl-L-glutamate 5-semialdehyde <=> N-Acetyl-L-glutamate 5-phosphate. N-Acetyl-L-glutamate 5-semialdehyde + Orthophosphate + NADP+ <=> N-Acetyl-L-glutamate 5-phosphate + NADPH + H+ (R03443, EC 1.2.1.38). Catalysed by N-acetyl-gamma-glutamyl-phosphate reductase: argC (LM6179_02342).
* sn-Glycerol 3-phosphate <=> Glycerone phosphate. sn-Glycerol 3-phosphate + NAD+ <=> Glycerone phosphate + NADH + H+ (R00842, EC 1.1.1.94). Catalysed by glycerol-3-phosphate dehydrogenase (NAD(P)+): LM6179_02706.
* sn-Glycerol 3-phosphate <=> Glycerone phosphate. sn-Glycerol 3-phosphate + NADP+ <=> Glycerone phosphate + NADPH + H+ (R00844, EC 1.1.1.94). Catalysed by glycerol-3-phosphate dehydrogenase (NAD(P)+): LM6179_02706.
* sn-Glycerol 3-phosphate <=> Glycerone phosphate. sn-Glycerol 3-phosphate + FAD <=> Glycerone phosphate + FADH2 (R00848, EC 1.1.5.3). Catalysed by glycerol-3-phosphate dehydrogenase: LM6179_02031.
* sn-Glycerol 3-phosphate <=> 1-Acyl-sn-glycerol 3-phosphate. Acyl phosphate + sn-Glycerol 3-phosphate <=> 1-Acyl-sn-glycerol 3-phosphate + Orthophosphate (R12241, EC 2.3.1.275). Catalysed by acyl phosphate:glycerol-3-phosphate acyltransferase: plsY (LM6179_02022).
* D-Ribulose 5-phosphate <=> D-Xylulose 5-phosphate (R01529, EC 5.1.3.1). Catalysed by ribulose-phosphate 3-epimerase: rpe (LM6179_00071), LM6179_00073, LM6179_00796, rpe (LM6179_00802), rpe (LM6179_01047), rpe (LM6179_02588).
* 2-Polyprenyl-6-methoxy-1,4-benzoquinone <=> 2-Polyprenyl-3-methyl-6-methoxy-1,4-benzoquinone. 2-Polyprenyl-6-methoxy-1,4-benzoquinone + S-Adenosyl-L-methionine <=> 2-Polyprenyl-3-methyl-6-methoxy-1,4-benzoquinone + S-Adenosyl-L-homocysteine (R08774). Catalysed by demethylmenaquinone methyltransferase / 2-methoxy-6-polyprenyl-1,4-benzoquinol methylase: menG.
* D-Fructose 6-phosphate <=> D-Fructose 1,6-bisphosphate. ATP + D-Fructose 6-phosphate <=> ADP + D-Fructose 1,6-bisphosphate (R00756, EC 2.7.1.11). Catalysed by 6-phosphofructokinase 1: pfkA (LM6179_02322).
* D-Fructose 1,6-bisphosphate <=> Glycerone phosphate + D-Glyceraldehyde 3-phosphate (R01068, EC 4.1.2.13). Catalysed by fructose-bisphosphate aldolase, class II: LM6179_00659, LM6179_02909, LM6179_02910.
* D-Glyceraldehyde 3-phosphate <=> Glycerone phosphate (R01015, EC 5.3.1.1). Catalysed by triosephosphate isomerase (TIM): LM6179_00646, tpiA (LM6179_01815).
* D-Glyceraldehyde 3-phosphate <=> 3-Phospho-D-glyceroyl phosphate. D-Glyceraldehyde 3-phosphate + Orthophosphate + NAD+ <=> 3-Phospho-D-glyceroyl phosphate + NADH + H+ (R01061, EC 1.2.1.12). Catalysed by glyceraldehyde 3-phosphate dehydrogenase (phosphorylating): gap (LM6179_01813).
* D-Glyceraldehyde 3-phosphate + D-Fructose 6-phosphate <=> D-Erythrose 4-phosphate + D-Xylulose 5-phosphate. D-Fructose 6-phosphate + D-Glyceraldehyde 3-phosphate <=> D-Erythrose 4-phosphate + D-Xylulose 5-phosphate (R01067, EC 2.2.1.1). Catalysed by transketolase: tkt (LM6179_00072), tkt (LM6179_00642), LM6179_01350, LM6179_01351, tkt (LM6179_02046).
* D-Glyceraldehyde 3-phosphate + Sedoheptulose 7-phosphate <=> D-Xylulose 5-phosphate + D-Ribose 5-phosphate. Sedoheptulose 7-phosphate + D-Glyceraldehyde 3-phosphate <=> D-Ribose 5-phosphate + D-Xylulose 5-phosphate (R01641, EC 2.2.1.1). Catalysed by transketolase: tkt, LM6179_01350, LM6179_01351.
* D-Ribose 5-phosphate <=> 5-Phospho-alpha-D-ribose 1-diphosphate. ATP + D-Ribose 5-phosphate <=> AMP + 5-Phospho-alpha-D-ribose 1-diphosphate (R01049, EC 2.7.6.1). Catalysed by ribose-phosphate pyrophosphokinase: LM6179_00489, LM6179_00806.
* D-Ribose 5-phosphate <=> D-Ribulose 5-phosphate (R01056, EC 5.3.1.6). Catalysed by ribose 5-phosphate isomerase A: rpiA (LM6179_01292); ribose 5-phosphate isomerase B: rpiB (LM6179_00074), rpiB (LM6179_00087), rpiB (LM6179_00645), rpiB (LM6179_00795), rpiB (LM6179_01048).
* D-Glyceraldehyde 3-phosphate + Sedoheptulose 7-phosphate <=> D-Erythrose 4-phosphate + D-Fructose 6-phosphate. Sedoheptulose 7-phosphate + D-Glyceraldehyde 3-phosphate <=> D-Erythrose 4-phosphate + D-Fructose 6-phosphate (R08575, EC 2.2.1.2). Catalysed by transaldolase: fsa (LM6179_00157), fsa (LM6179_00643).
* D-Fructose 6-phosphate <=> D-Fructose 1,6-bisphosphate. D-Fructose 1,6-bisphosphate + H2O <=> D-Fructose 6-phosphate + Orthophosphate (R00762, EC 3.1.3.11). Catalysed by fructose-1,6-bisphosphatase III: LM6179_01142.
* 2-Oxoadipate <=> Glutaryl-CoA. 2-Oxoadipate + CoA + NAD+ <=> Glutaryl-CoA + CO2 + NADH + H+ (R01933, EC 1.2.1.-). Catalysed by dihydrolipoyl dehydrogenase: lpdA.
* Indole <=> L-Tryptophan. L-Serine + Indole <=> L-Tryptophan + H2O (R00674, EC 4.2.1.20). Catalysed by tryptophan synthase alpha chain: trpA; tryptophan synthase beta chain: trpB.
* 2,3,4,5-Tetrahydrodipicolinate <=> N-Acetyl-L-2-amino-6-oxopimelate. 2,3,4,5-Tetrahydrodipicolinate + Acetyl-CoA + H2O <=> N-Acetyl-L-2-amino-6-oxopimelate + CoA (R04364, EC 2.3.1.89). Catalysed by tetrahydrodipicolinate N-acetyltransferase: dapD (LM6179_01328).
* L-Arginine <=> L-Citrulline. L-Arginine + H2O <=> L-Citrulline + Ammonia (R00552, EC 3.5.3.6). Catalysed by arginine deiminase: arcA (LM6179_00322).
* Agmatine <=> N-Carbamoylputrescine. Agmatine + H2O <=> N-Carbamoylputrescine + Ammonia (R01416, EC 3.5.3.12). Catalysed by agmatine deiminase: aguA (LM6179_00317), aguA (LM6179_00319).
* Prephenate <=> 3-(4-Hydroxyphenyl)pyruvate. Prephenate + NAD+ <=> 3-(4-Hydroxyphenyl)pyruvate + CO2 + NADH + H+ (R01728, EC 1.3.1.12). Catalysed by prephenate dehydrogenase: LM6179_02693.
* Isocitrate <=> Oxalosuccinate. Isocitrate + NADP+ <=> Oxalosuccinate + NADPH + H+ (R01899, EC 1.1.1.42). Catalysed by isocitrate dehydrogenase: icd (LM6179_02317).
* Oxalosuccinate <=> 2-Oxoglutarate. Oxalosuccinate <=> 2-Oxoglutarate + CO2 (R00268, EC 1.1.1.42). Catalysed by isocitrate dehydrogenase: icd.
* (S)-Malate <=> Fumarate. (S)-Malate <=> Fumarate + H2O (R01082, EC 4.2.1.2). Catalysed by fumarate hydratase, class II: fumC (LM6179_03005).
* D-Glucose 1-phosphate <=> alpha-D-Glucose 6-phosphate (R00959, EC 5.4.2.2). Catalysed by phosphoglucomutase: LM6179_01729.
* alpha-D-Glucose 6-phosphate <=> beta-D-Glucose 6-phosphate (R02739, EC 5.3.1.9). Catalysed by glucose-6-phosphate isomerase: LM6179_01904.
* beta-D-Glucose 6-phosphate <=> D-Glucono-1,5-lactone 6-phosphate. beta-D-Glucose 6-phosphate + NADP+ <=> D-Glucono-1,5-lactone 6-phosphate + NADPH + H+ (R02736, EC 1.1.1.363, 1.1.1.49). Catalysed by glucose-6-phosphate 1-dehydrogenase: zwf (LM6179_02748).
* D-Glucono-1,5-lactone 6-phosphate <=> 6-Phospho-D-gluconate. D-Glucono-1,5-lactone 6-phosphate + H2O <=> 6-Phospho-D-gluconate (R02035, EC 3.1.1.31). Catalysed by 6-phosphogluconolactonase: LM6179_00863.
* 6-Phospho-D-gluconate <=> D-Ribulose 5-phosphate. 6-Phospho-D-gluconate + NADP+ <=> D-Ribulose 5-phosphate + CO2 + NADPH + H+ (R01528, EC 1.1.1.44). Catalysed by 6-phosphogluconate dehydrogenase: gndA (LM6179_02120).
* 6-Phospho-D-gluconate <=> D-Ribulose 5-phosphate. 6-Phospho-D-gluconate + NAD+ <=> D-Ribulose 5-phosphate + CO2 + NADH + H+ (R10221, EC 1.1.1.343). Catalysed by 6-phosphogluconate dehydrogenase: gndA.
* beta-D-Glucose 6-phosphate <=> D-Glucono-1,5-lactone 6-phosphate. beta-D-Glucose 6-phosphate + NAD+ <=> D-Glucono-1,5-lactone 6-phosphate + NADH + H+ (R10907, EC 1.1.1.363). Catalysed by glucose-6-phosphate 1-dehydrogenase: zwf.
* alpha-D-Glucose 6-phosphate <=> beta-D-Fructose 6-phosphate (R02740, EC 5.3.1.9). Catalysed by glucose-6-phosphate isomerase: LM6179_01904.
* alpha-D-Glucose 6-phosphate <=> D-Fructose 6-phosphate (R13199, EC 5.3.1.9). Catalysed by glucose-6-phosphate isomerase: LM6179_01904.
* D-Glucose 1-phosphate <=> D-Glucose 6-phosphate (R08639, EC 5.4.2.2). Catalysed by phosphoglucomutase: LM6179_01729.
* D-Glucose 6-phosphate <=> D-Glucose. ATP + D-Glucose <=> ADP + D-Glucose 6-phosphate (R00299, EC 2.7.1.2). Catalysed by glucokinase: LM6179_02081.
* D-Gluconic acid <=> 6-Phospho-D-gluconate. ATP + D-Gluconic acid <=> ADP + 6-Phospho-D-gluconate (R01737, EC 2.7.1.12). Catalysed by gluconokinase: LM6179_00126.
* D-Glucose 6-phosphate <=> D-Fructose 6-phosphate (R00771, EC 5.3.1.9). Catalysed by glucose-6-phosphate isomerase: LM6179_01904.
* 1D-myo-Inositol 3-phosphate <=> myo-Inositol. 1D-myo-Inositol 3-phosphate + H2O <=> myo-Inositol + Orthophosphate (R01187, EC 3.1.3.25). Catalysed by myo-inositol-1(or 4)-monophosphatase: LM6179_01386.
* Starch <=> Maltose + Dextrin. Starch <=> Dextrin + Maltose (R02112, EC 3.2.1.133). Catalysed by cyclomaltodextrinase / maltogenic alpha-amylase / neopullulanase: LM6179_02901.
* Maltodextrin <=> Maltose. Maltodextrin + H2O <=> Maltose (R11262, EC 3.2.1.133). Catalysed by cyclomaltodextrinase / maltogenic alpha-amylase / neopullulanase: LM6179_02901.
* L-Homoserine <=> O-Succinyl-L-homoserine. Succinyl-CoA + L-Homoserine <=> CoA + O-Succinyl-L-homoserine (R01777, EC 2.3.1.46). Catalysed by homoserine O-acetyltransferase/O-succinyltransferase: metX (LM6179_00899).
* O-Succinyl-L-homoserine <=> Succinate + L-Cystathionine. O-Succinyl-L-homoserine + L-Cysteine <=> L-Cystathionine + Succinate (R03260, EC 2.5.1.48). Catalysed by cystathionine gamma-synthase: LM6179_02431.
* L-Threonine <=> 2-Oxobutanoate. L-Threonine <=> 2-Oxobutanoate + Ammonia (R00996, EC 4.3.1.19). Catalysed by threonine dehydratase: ilvA.
* Fe-coproporphyrin III <=> Coproporphyrin III. Fe-coproporphyrin III + 2 H+ <=> Coproporphyrin III + Fe2+ (R11329, EC 4.99.1.9). Catalysed by protoporphyrin/coproporphyrin ferrochelatase: hemH.
* Aminofructose 6-phosphate <=> Iminoerythrose 4-phosphate. Aminofructose 6-phosphate + D-Ribose 5-phosphate <=> Iminoerythrose 4-phosphate + Sedoheptulose 7-phosphate (R06590, EC 2.2.1.1). Catalysed by transketolase: tkt, LM6179_01350, LM6179_01351.
* AMP <=> ADP. ATP + AMP <=> 2 ADP (R00127, EC 2.7.4.3). Catalysed by adenylate kinase: LM6179_00022.
* IMP <=> 1-(5'-Phosphoribosyl)-5-formamido-4-imidazolecarboxamide. IMP + H2O <=> 1-(5'-Phosphoribosyl)-5-formamido-4-imidazolecarboxamide (R01127, EC 3.5.4.10). Catalysed by phosphoribosylaminoimidazolecarboxamide formyltransferase / IMP cyclohydrolase: purH (LM6179_02526).
* IMP <=> Xanthosine 5'-phosphate. IMP + NAD+ + H2O <=> Xanthosine 5'-phosphate + NADH + H+ (R01130, EC 1.1.1.205). Catalysed by IMP dehydrogenase: guaB (LM6179_00179), LM6179_00426.
* Xanthosine 5'-phosphate <=> Xanthine. Xanthosine 5'-phosphate + Diphosphate <=> Xanthine + 5-Phospho-alpha-D-ribose 1-diphosphate (R02142, EC 2.4.2.22, 2.4.2.8). Catalysed by xanthine phosphoribosyltransferase: LM6179_02654; bifunctional protein TilS/HprT: LM6179_00509.
* Xanthosine 5'-phosphate <=> Xanthosine. Xanthosine 5'-phosphate + H2O <=> Xanthosine + Orthophosphate (R02719, EC 3.1.3.5). Catalysed by 5'-nucleotidase: LM6179_00424.
* Xanthosine <=> Xanthine. Xanthosine + Orthophosphate <=> Xanthine + alpha-D-Ribose 1-phosphate (R02297, EC 2.4.2.1). Catalysed by purine-nucleoside phosphorylase: LM6179_02723; purine-nucleoside phosphorylase: deoD (LM6179_02626).
* L-Asparagine <=> L-Aspartate. L-Asparagine + H2O <=> L-Aspartate + Ammonia (R00485, EC 3.5.1.1). Catalysed by L-asparaginase: LM6179_02710.
* L-Asparagine <=> L-Aspartate. ATP + L-Aspartate + L-Glutamine + H2O <=> AMP + Diphosphate + L-Asparagine + L-Glutamate (R00578, EC 6.3.5.4). Catalysed by asparagine synthase (glutamine-hydrolysing): asnB (LM6179_02414).
* (S)-Lactate <=> Pyruvate. (S)-Lactate + NAD+ <=> Pyruvate + NADH + H+ (R00703, EC 1.1.1.27). Catalysed by L-lactate dehydrogenase: LM6179_00500, LM6179_02280, LM6179_02418.
* Ethanol <=> Acetaldehyde. Ethanol + NAD+ <=> Acetaldehyde + NADH + H+ (R00754, EC 1.1.1.1). Catalysed by acetaldehyde dehydrogenase / alcohol dehydrogenase: lap (LM6179_02386).
* 5-Phosphoribosylamine <=> 5-Phospho-alpha-D-ribose 1-diphosphate. 5-Phosphoribosylamine + Diphosphate + L-Glutamate <=> L-Glutamine + 5-Phospho-alpha-D-ribose 1-diphosphate + H2O (R01072, EC 2.4.2.14). Catalysed by amidophosphoribosyltransferase: purF (LM6179_02529).
* L-Leucine <=> 4-Methyl-2-oxopentanoate. L-Leucine + 2-Oxoglutarate <=> 4-Methyl-2-oxopentanoate + L-Glutamate (R01090, EC 2.6.1.42). Catalysed by branched-chain amino acid aminotransferase: LM6179_01295.
* alpha-D-Glucose <=> beta-D-Glucose (R01602, EC 5.1.3.3). Catalysed by aldose 1-epimerase: LM6179_01728.
* beta-D-Glucose <=> beta-D-Glucose 6-phosphate. ATP + beta-D-Glucose <=> ADP + beta-D-Glucose 6-phosphate (R01600, EC 2.7.1.2). Catalysed by glucokinase: LM6179_02081.
* Apo-[acyl-carrier protein] <=> Acyl-carrier protein. CoA + Apo-[acyl-carrier protein] <=> Adenosine 3',5'-bisphosphate + Acyl-carrier protein (R01625, EC 2.7.8.7). Catalysed by holo-[acyl-carrier protein] synthase: acpS (LM6179_01199).
* alpha-D-Glucose <=> alpha-D-Glucose 6-phosphate. ATP + alpha-D-Glucose <=> ADP + alpha-D-Glucose 6-phosphate (R01786, EC 2.7.1.2). Catalysed by glucokinase: LM6179_02081.
* N-Acetylornithine <=> N-Acetyl-L-glutamate 5-semialdehyde. N-Acetylornithine + 2-Oxoglutarate <=> N-Acetyl-L-glutamate 5-semialdehyde + L-Glutamate (R02283, EC 2.6.1.11). Catalysed by acetylornithine/N-succinyldiaminopimelate aminotransferase: LM6179_02339.
* Prunasin <=> Mandelonitrile. Prunasin + H2O <=> Mandelonitrile + D-Glucose (R02558, EC 3.2.1.21). Catalysed by beta-glucosidase: LM6179_00202, bglX; beta-glucosidase: LM6179_00674.
* N6-Acetyl-LL-2,6-diaminoheptanedioate <=> LL-2,6-Diaminoheptanedioate. N6-Acetyl-LL-2,6-diaminoheptanedioate + H2O <=> Acetate + LL-2,6-Diaminoheptanedioate (R02733, EC 3.5.1.47). Catalysed by N-acetyldiaminopimelate deacetylase: LM6179_01329.
* Prunasin <=> Amygdalin. Prunasin + D-Glucose <=> Amygdalin + H2O (R02985, EC 3.2.1.21). Catalysed by beta-glucosidase: LM6179_00202, bglX; beta-glucosidase: LM6179_00674.
* Links (S)-2-Methylbutanoyl-CoA and CoA. (S)-2-Methylbutanoyl-CoA + Enzyme N6-(dihydrolipoyl)lysine <=> CoA + [Dihydrolipoyllysine-residue (2-methylpropanoyl)transferase] S-(2-methylbutanoyl)dihydrolipoyllysine (R03174, EC 2.3.1.168). Catalysed by 2-oxoisovalerate dehydrogenase E2 component (dihydrolipoyl transacylase): LM6179_02117.
* 5-Phosphoribosylamine <=> 5'-Phosphoribosylglycinamide. ATP + 5-Phosphoribosylamine + Glycine <=> ADP + Orthophosphate + 5'-Phosphoribosylglycinamide (R04144, EC 6.3.4.13). Catalysed by phosphoribosylamine---glycine ligase: purD (LM6179_02525).
* 5'-Phosphoribosylglycinamide <=> 5'-Phosphoribosyl-N-formylglycinamide. 10-Formyltetrahydrofolate + 5'-Phosphoribosylglycinamide <=> Tetrahydrofolate + 5'-Phosphoribosyl-N-formylglycinamide (R04325, EC 2.1.2.2). Catalysed by phosphoribosylglycinamide formyltransferase 1: purN (LM6179_02527).
* 5'-Phosphoribosyl-N-formylglycinamide <=> 2-(Formamido)-N1-(5'-phosphoribosyl)acetamidine. ATP + 5'-Phosphoribosyl-N-formylglycinamide + L-Glutamine + H2O <=> ADP + Orthophosphate + 2-(Formamido)-N1-(5'-phosphoribosyl)acetamidine + L-Glutamate (R04463, EC 6.3.5.3). Catalysed by phosphoribosylformylglycinamidine synthase subunit PurS: purS (LM6179_02532); phosphoribosylformylglycinamidine synthase subunit PurQ / glutaminase: purQ; phosphoribosylformylglycinamidine synthase subunit PurL: purL (LM6179_02530).
* 2-(Formamido)-N1-(5'-phosphoribosyl)acetamidine <=> Aminoimidazole ribotide. ATP + 2-(Formamido)-N1-(5'-phosphoribosyl)acetamidine <=> ADP + Orthophosphate + Aminoimidazole ribotide (R04208, EC 6.3.3.1). Catalysed by phosphoribosylformylglycinamidine cyclo-ligase: purM (LM6179_02528).
* Aminoimidazole ribotide <=> 5-Carboxyamino-1-(5-phospho-D-ribosyl)imidazole. ATP + Aminoimidazole ribotide + HCO3- <=> ADP + Orthophosphate + 5-Carboxyamino-1-(5-phospho-D-ribosyl)imidazole (R07404, EC 6.3.4.18). Catalysed by 5-(carboxyamino)imidazole ribonucleotide synthase: purK (LM6179_02535).
* 5-Carboxyamino-1-(5-phospho-D-ribosyl)imidazole <=> 1-(5-Phospho-D-ribosyl)-5-amino-4-imidazolecarboxylate (R07405, EC 5.4.99.18). Catalysed by 5-(carboxyamino)imidazole ribonucleotide mutase: purE (LM6179_02536).
* 1-(5-Phospho-D-ribosyl)-5-amino-4-imidazolecarboxylate <=> 1-(5'-Phosphoribosyl)-5-amino-4-(N-succinocarboxamide)-imidazole. ATP + 1-(5-Phospho-D-ribosyl)-5-amino-4-imidazolecarboxylate + L-Aspartate <=> ADP + Orthophosphate + 1-(5'-Phosphoribosyl)-5-amino-4-(N-succinocarboxamide)-imidazole (R04591, EC 6.3.2.6). Catalysed by phosphoribosylaminoimidazole-succinocarboxamide synthase: LM6179_02533.
* 1-(5'-Phosphoribosyl)-5-amino-4-(N-succinocarboxamide)-imidazole <=> 1-(5'-Phosphoribosyl)-5-amino-4-imidazolecarboxamide. 1-(5'-Phosphoribosyl)-5-amino-4-(N-succinocarboxamide)-imidazole <=> Fumarate + 1-(5'-Phosphoribosyl)-5-amino-4-imidazolecarboxamide (R04559, EC 4.3.2.2). Catalysed by adenylosuccinate lyase: purB (LM6179_02534).
* 1-(5'-Phosphoribosyl)-5-amino-4-imidazolecarboxamide <=> 1-(5'-Phosphoribosyl)-5-formamido-4-imidazolecarboxamide. 10-Formyltetrahydrofolate + 1-(5'-Phosphoribosyl)-5-amino-4-imidazolecarboxamide <=> Tetrahydrofolate + 1-(5'-Phosphoribosyl)-5-formamido-4-imidazolecarboxamide (R04560, EC 2.1.2.3). Catalysed by phosphoribosylaminoimidazolecarboxamide formyltransferase / IMP cyclohydrolase: purH.
* N6-Acetyl-LL-2,6-diaminoheptanedioate <=> N-Acetyl-L-2-amino-6-oxopimelate. N6-Acetyl-LL-2,6-diaminoheptanedioate + 2-Oxoglutarate <=> N-Acetyl-L-2-amino-6-oxopimelate + L-Glutamate (R04467, EC 2.6.1.-). Catalysed by aminotransferase: LM6179_01323.
* 2-Octaprenyl-6-methoxy-1,4-benzoquinone <=> 2-Octaprenyl-3-methyl-6-methoxy-1,4-benzoquinone. 2-Octaprenyl-6-methoxy-1,4-benzoquinone + S-Adenosyl-L-methionine <=> 2-Octaprenyl-3-methyl-6-methoxy-1,4-benzoquinone + S-Adenosyl-L-homocysteine (R04990). Catalysed by demethylmenaquinone methyltransferase / 2-methoxy-6-polyprenyl-1,4-benzoquinol methylase: menG.
* Links Sinigrin and Sinigrin-6-phosphate. Sinigrin + Protein N(pi)-phospho-L-histidine <=> Sinigrin-6-phosphate + Protein histidine (R13791, EC 2.7.1.-). Catalysed by beta-glucoside PTS system EIICBA component: LM6179_00194, LM6179_00208, LM6179_00306, LM6179_01050, LM6179_01353.
* UDP-glucose <=> D-Glucose 1-phosphate. UTP + D-Glucose 1-phosphate <=> Diphosphate + UDP-glucose (R00289, EC 2.7.7.9). Catalysed by UTP--glucose-1-phosphate uridylyltransferase: galU (LM6179_01398).
* D-Fructose <=> D-Fructose 6-phosphate. ATP + D-Fructose <=> ADP + D-Fructose 6-phosphate (R00760, EC 2.7.1.4). Catalysed by fructokinase: LM6179_01127.
* Sucrose <=> D-Fructose. Sucrose + H2O <=> D-Fructose + D-Glucose (R00801, EC 3.2.1.20). Catalysed by alpha-glucosidase: LM6179_00473.
* (S)-3-Methyl-2-oxopentanoic acid + Enzyme N6-(lipoyl)lysine <=> [Dihydrolipoyllysine-residue (2-methylpropanoyl)transferase] S-(2-methylbutanoyl)dihydrolipoyllysine + CO2 (R04225, EC 1.2.4.4). Catalysed by 2-oxoisovalerate dehydrogenase E1 component subunit alpha: LM6179_02115; 2-oxoisovalerate dehydrogenase E1 component subunit beta: LM6179_02116.
* Enzyme N6-(dihydrolipoyl)lysine + NAD+ <=> Enzyme N6-(lipoyl)lysine + NADH + H+ (R07618, EC 1.8.1.4). Catalysed by dihydrolipoyl dehydrogenase: lpdA.
* Sinigrin-6-phosphate + H2O <=> Allyl isothiocyanate + Sulfate + D-Glucose 6-phosphate (R13792, EC 3.2.1.86). Catalysed by 6-phospho-beta-glucosidase: LM6179_00183, LM6179_00193, LM6179_00297, LM6179_00566, LM6179_00576, LM6179_00618, LM6179_00879, LM6179_01051, LM6179_01233.

[Other genes on the map]
* ppdK (LM6179_02637): pyruvate, phosphate dikinase [K01006; EC 2.7.9.1]
* plsX (LM6179_02579): phosphate acyltransferase PlsX [K03621; EC 2.3.1.274]

[Modules complete in this genome]
* Valine/isoleucine biosynthesis, pyruvate => valine / 2-oxobutanoate => isoleucine (M00019)
* Cysteine biosynthesis, serine => cysteine (M00021)
* Shikimate pathway, phosphoenolpyruvate + erythrose-4P => chorismate (M00022)
* Tryptophan biosynthesis, chorismate => tryptophan (M00023)
* C10-C20 isoprenoid biosynthesis, bacteria (M00364)
* Histidine biosynthesis, PRPP => histidine (M00026)
* Menaquinone biosynthesis, chorismate (+ polyprenyl-PP) => menaquinol (M00116)
* Pantothenate biosynthesis, valine/L-aspartate => pantothenate (M00119)
* Threonine biosynthesis, aspartate => homoserine => threonine (M00018)
* C5 isoprenoid biosynthesis, non-mevalonate pathway (M00096)
* Leucine biosynthesis, 2-oxoisovalerate => 2-oxoisocaproate (M00432)
* dTDP-L-Rha biosynthesis, Glc-1P => dTDP-L-Rha (M00793)

[Related pathways]
* Glycolysis / Gluconeogenesis; Citrate cycle (TCA cycle); Pentose phosphate pathway; Ubiquinone and other terpenoid-quinone biosynthesis; Arginine biosynthesis; Purine metabolism; Alanine, aspartate and glutamate metabolism; Glycine, serine and threonine metabolism; Monobactam biosynthesis; Cysteine and methionine metabolism; Valine, leucine and isoleucine degradation; Valine, leucine and isoleucine biosynthesis; Lysine biosynthesis; Carbapenem biosynthesis; Histidine metabolism; Tryptophan metabolism; Phenylalanine, tyrosine and tryptophan biosynthesis; Novobiocin biosynthesis; Cyanoamino acid metabolism; Starch and sucrose metabolism; Streptomycin biosynthesis; Polyketide sugar unit biosynthesis; Acarbose and validamycin biosynthesis; Glycerophospholipid metabolism; Glyoxylate and dicarboxylate metabolism; Butanoate metabolism; Riboflavin metabolism; Pantothenate and CoA biosynthesis; Porphyrin metabolism; Terpenoid backbone biosynthesis; Carotenoid biosynthesis; Biosynthesis of various plant secondary metabolites
